# Biosynthesis of nucleotide sugars - Limosilactobacillus fermentum CECT 5716
KEGG pathway lfr01250
Organism: Limosilactobacillus fermentum CECT 5716 (Prokaryotes > Bacteria > Bacilli > Limosilactobacillus)
Genes are placed on KEGG's reference pathway by orthology. The organism may not use every step.
Class: Pathway map

UDP-MurNAc biosynthesis, Fru-6P => UDP-MurNAc (module M00995, complete in this genome):
(1) D-Fructose 6-phosphate => D-Glucosamine 6-phosphate. L-Glutamine + D-Fructose 6-phosphate <=> L-Glutamate + D-Glucosamine 6-phosphate (R00768, EC 2.6.1.16). Catalysed by glutamine---fructose-6-phosphate transaminase (isomerizing): LC40_0268.
(2) D-Glucosamine 6-phosphate => alpha-D-Glucosamine 1-phosphate. alpha-D-Glucosamine 1-phosphate <=> D-Glucosamine 6-phosphate (R02060, EC 5.4.2.10). Catalysed by phosphoglucosamine mutase: LC40_0267.
(3) alpha-D-Glucosamine 1-phosphate => N-Acetyl-alpha-D-glucosamine 1-phosphate. Acetyl-CoA + alpha-D-Glucosamine 1-phosphate <=> CoA + N-Acetyl-alpha-D-glucosamine 1-phosphate (R05332, EC 2.3.1.157). Catalysed by bifunctional UDP-N-acetylglucosamine pyrophosphorylase / glucosamine-1-phosphate N-acetyltransferase: LC40_0143.
(4) N-Acetyl-alpha-D-glucosamine 1-phosphate => UDP-N-acetyl-alpha-D-glucosamine. UTP + N-Acetyl-alpha-D-glucosamine 1-phosphate <=> Diphosphate + UDP-N-acetyl-alpha-D-glucosamine (R00416, EC 2.7.7.23). Catalysed by bifunctional UDP-N-acetylglucosamine pyrophosphorylase / glucosamine-1-phosphate N-acetyltransferase: LC40_0143.
(5) UDP-N-acetyl-alpha-D-glucosamine => UDP-N-acetyl-3-(1-carboxyvinyl)-D-glucosamine. Phosphoenolpyruvate + UDP-N-acetyl-alpha-D-glucosamine <=> UDP-N-acetyl-3-(1-carboxyvinyl)-D-glucosamine + Orthophosphate (R00660, EC 2.5.1.7). Catalysed by UDP-N-acetylglucosamine 1-carboxyvinyltransferase: LC40_0148, LC40_0313.
(6) UDP-N-acetyl-3-(1-carboxyvinyl)-D-glucosamine => UDP-N-acetylmuramate. UDP-N-acetylmuramate + NAD+ <=> UDP-N-acetyl-3-(1-carboxyvinyl)-D-glucosamine + NADH + H+ (R03191, EC 1.3.1.98). Catalysed by UDP-N-acetylmuramate dehydrogenase: LC40_0264. Alternatively: UDP-N-acetylmuramate + NADP+ <=> UDP-N-acetyl-3-(1-carboxyvinyl)-D-glucosamine + NADPH + H+ (R03192, EC 1.3.1.98). Catalysed by UDP-N-acetylmuramate dehydrogenase: LC40_0264.

UDP-Glc biosynthesis, Glc => UDP-Glc (module M00549, complete in this genome):
(1) alpha-D-Glucose => alpha-D-Glucose 6-phosphate. ATP + alpha-D-Glucose <=> ADP + alpha-D-Glucose 6-phosphate (R01786, EC 2.7.1.2). Catalysed by glucokinase: LC40_0825.
(2) alpha-D-Glucose 6-phosphate => D-Glucose 1-phosphate. D-Glucose 1-phosphate <=> alpha-D-Glucose 6-phosphate (R00959, EC 5.4.2.2). Catalysed by phosphoglucomutase: LC40_0247.
(3) D-Glucose 1-phosphate => UDP-glucose. UTP + D-Glucose 1-phosphate <=> Diphosphate + UDP-glucose (R00289, EC 2.7.7.9). Catalysed by UTP--glucose-1-phosphate uridylyltransferase: LC40_0237.

UDP-Gal biosynthesis, Gal => UDP-Gal (module M00554, complete in this genome):
(1) alpha-D-Galactose => alpha-D-Galactose 1-phosphate. ATP + alpha-D-Galactose <=> ADP + alpha-D-Galactose 1-phosphate (R01092, EC 2.7.1.6). Catalysed by galactokinase: LC40_1142.
(2) alpha-D-Galactose 1-phosphate => UDP-alpha-D-galactose. UDP-glucose + alpha-D-Galactose 1-phosphate <=> D-Glucose 1-phosphate + UDP-alpha-D-galactose (R00955, EC 2.7.7.12). Catalysed by UDPglucose--hexose-1-phosphate uridylyltransferase: LC40_1141.

dTDP-L-Rha biosynthesis, Glc-1P => dTDP-L-Rha (module M00793, partly present):
(1) D-Glucose 1-phosphate => dTDP-glucose. dTTP + D-Glucose 1-phosphate <=> Diphosphate + dTDP-glucose (R02328, EC 2.7.7.24). Catalysed by glucose-1-phosphate thymidylyltransferase: LC40_0076.
(2) dTDP-glucose => dTDP-4-oxo-6-deoxy-D-glucose. dTDP-glucose <=> dTDP-4-oxo-6-deoxy-D-glucose + H2O (R06513, EC 4.2.1.46). Catalysed by dTDP-glucose 4,6-dehydratase: LC40_0077, LC40_0895.
(3) dTDP-4-oxo-6-deoxy-D-glucose => dTDP-4-dehydro-beta-L-rhamnose. Reaction R06514. No gene is listed for this step.
(4) dTDP-4-dehydro-beta-L-rhamnose => dTDP-L-rhamnose. dTDP-L-rhamnose + NADP+ <=> dTDP-4-dehydro-beta-L-rhamnose + NADPH + H+ (R02777, EC 1.1.1.133). Catalysed by dTDP-4-dehydrorhamnose reductase: LC40_0078.

Further reactions:
  D-Fructose 6-phosphate <=> D-Mannose 6-phosphate. D-Mannose 6-phosphate <=> D-Fructose 6-phosphate (R00772, EC 5.3.1.8). Catalysed by mannose-6-phosphate isomerase: LC40_0272.
  UDP-glucose <=> UDP-alpha-D-galactose (R00291, EC 5.1.3.2). Catalysed by UDP-glucose 4-epimerase: LC40_0212.
  alpha-D-Glucose 6-phosphate <=> D-Fructose 6-phosphate (R13199, EC 5.3.1.9). Catalysed by glucose-6-phosphate isomerase: LC40_0290, LC40_1069.
  D-Fructose => D-Fructose 6-phosphate. ATP + D-Fructose <=> ADP + D-Fructose 6-phosphate (R00760, EC 2.7.1.4). Catalysed by fructokinase: LC40_1068.

Modules complete in this genome:
  UDP-Glc biosynthesis, Glc => UDP-Glc (M00549)
  UDP-Gal biosynthesis, Gal => UDP-Gal (M00554)
  UDP-GlcNAc biosynthesis, prokaryotes, Fru-6P => UDP-GlcNAc (M00909)
  UDP-MurNAc biosynthesis, Fru-6P => UDP-MurNAc (M00995)
